# Metabolic pathways - Catellatospora sp. IY07-71 (part 3 of 8)
KEGG pathway cati01100
Organism: Catellatospora sp. IY07-71 (Prokaryotes > Bacteria > Actinomycetota > Catellatospora)
Genes are placed on KEGG's reference pathway by orthology. The organism may not use every step.

Dissimilatory nitrate reduction, nitrate => ammonia (module M00530, complete in this genome):
2. Nitrite <=> Ammonia. Ammonia + 3 NAD+ + 2 H2O <=> Nitrite + 3 NADH + 3 H+ (R00787, EC 1.7.1.15). Catalysed by nitrite reductase (NADH) large subunit: nasB (CS0771_06720); nitrite reductase (NADH) small subunit: nasD (CS0771_06730).

Pyruvate oxidation, pyruvate => acetyl-CoA (module M00307, complete in this genome):
1. Pyruvate + Thiamin diphosphate => 2-(alpha-Hydroxyethyl)thiamine diphosphate. Pyruvate + Thiamin diphosphate <=> 2-(alpha-Hydroxyethyl)thiamine diphosphate + CO2 (R00014, EC 1.2.4.1, 2.2.1.6). Catalysed by pyruvate dehydrogenase E1 component subunit alpha: pdhA_2 (CS0771_53650); pyruvate dehydrogenase E1 component subunit beta: CS0771_53640; pyruvate dehydrogenase E1 component: aceE (CS0771_75590); acetolactate synthase I/II/III large subunit: CS0771_22620; acetolactate synthase I/III small subunit: ilvH.
2. 2-(alpha-Hydroxyethyl)thiamine diphosphate + Enzyme N6-(lipoyl)lysine <=> [Dihydrolipoyllysine-residue acetyltransferase] S-acetyldihydrolipoyllysine + Thiamin diphosphate (R03270, EC 1.2.4.1). Catalysed by pyruvate dehydrogenase E1 component subunit alpha: pdhA_2; pyruvate dehydrogenase E1 component subunit beta: CS0771_53640; pyruvate dehydrogenase E1 component: aceE.
3. [Dihydrolipoyllysine-residue acetyltransferase] S-acetyldihydrolipoyllysine => Acetyl-CoA + Enzyme N6-(dihydrolipoyl)lysine. Acetyl-CoA + Enzyme N6-(dihydrolipoyl)lysine <=> CoA + [Dihydrolipoyllysine-residue acetyltransferase] S-acetyldihydrolipoyllysine (R02569, EC 2.3.1.12). Catalysed by pyruvate dehydrogenase E2 component (dihydrolipoyllysine-residue acetyltransferase): CS0771_53630, CS0771_74860.
  Alternative to steps 1-3: Pyruvate <=> Acetyl-CoA. Pyruvate + CoA + NAD+ <=> Acetyl-CoA + CO2 + NADH + H+ (R00209, EC 1.2.1.104). Catalysed by pyruvate dehydrogenase E1 component subunit alpha: pdhA_2; pyruvate dehydrogenase E1 component subunit beta: CS0771_53640; pyruvate dehydrogenase E1 component: aceE; dihydrolipoyl dehydrogenase: pdhD_2; pyruvate dehydrogenase E2 component (dihydrolipoyllysine-residue acetyltransferase): CS0771_53630, CS0771_74860. Alternatively: 2 Reduced ferredoxin + Acetyl-CoA + CO2 + 2 H+ <=> 2 Oxidized ferredoxin + Pyruvate + CoA (R01196, EC 1.2.7.11). Catalysed by 2-oxoglutarate/2-oxoacid ferredoxin oxidoreductase subunit alpha: CS0771_08360; 2-oxoglutarate/2-oxoacid ferredoxin oxidoreductase subunit beta: CS0771_08370.
4. Enzyme N6-(dihydrolipoyl)lysine <=> Enzyme N6-(lipoyl)lysine. Reaction R07618 (pdhD_2), as in step 6 of module M00009.

Phosphatidylethanolamine (PE) biosynthesis, PA => PS => PE (module M00093, complete in this genome):
1. Phosphatidate <=> CDP-diacylglycerol. CTP + Phosphatidate <=> Diphosphate + CDP-diacylglycerol (R01799, EC 2.7.7.41). Catalysed by phosphatidate cytidylyltransferase: CS0771_23760.
2. CDP-diacylglycerol <=> Phosphatidylserine. CDP-diacylglycerol + L-Serine <=> CMP + Phosphatidylserine (R01800, EC 2.7.8.8). Catalysed by CDP-diacylglycerol---serine O-phosphatidyltransferase: CS0771_06190.
3. Phosphatidylserine <=> Phosphatidylethanolamine. Phosphatidylserine <=> Phosphatidylethanolamine + CO2 (R02055, EC 4.1.1.65). Catalysed by phosphatidylserine decarboxylase: CS0771_06180.

Glycogen biosynthesis, glucose-1P => glycogen/starch (module M00854, complete in this genome):
1. D-Glucose 1-phosphate <=> UDP-glucose. UTP + D-Glucose 1-phosphate <=> Diphosphate + UDP-glucose (R00289, EC 2.7.7.9). Catalysed by UTP--glucose-1-phosphate uridylyltransferase: CS0771_17860.
2. UDP-glucose <=> Amylose. UDP-glucose + Amylose <=> UDP + Amylose (R00292, EC 2.4.1.11). Catalysed by glycogen synthase: CS0771_21090.
3. From the substrate of step 1: D-Glucose 1-phosphate <=> ADP-glucose. Reaction R00948. No gene is listed for this step.
4. ADP-glucose <=> Amylose. Reaction R02421. No gene is listed for this step.
5. Amylose <=> Starch (R02110, EC 2.4.1.18). Catalysed by 1,4-alpha-glucan branching enzyme: glgB (CS0771_21080).

GDP-Man biosynthesis, Fru-6P => GDP-Man (module M01000, complete in this genome):
1. D-Fructose 6-phosphate <=> D-Mannose 6-phosphate. D-Mannose 6-phosphate <=> D-Fructose 6-phosphate (R00772, EC 5.3.1.8). Catalysed by mannose-6-phosphate isomerase: CS0771_04380; glucose/mannose-6-phosphate isomerase: CS0771_04400.
2. D-Mannose 6-phosphate <=> D-Mannose 1-phosphate (R01818, EC 5.4.2.8). Catalysed by phosphomannomutase: manB (CS0771_04420), CS0771_18640.
3. D-Mannose 1-phosphate <=> GDP-mannose. GTP + D-Mannose 1-phosphate <=> Diphosphate + GDP-mannose (R00885, EC 2.7.7.13). Catalysed by mannose-1-phosphate guanylyltransferase: CS0771_04690.

Cysteine biosynthesis, serine => cysteine (module M00021, complete in this genome):
1. L-Serine <=> O-Acetyl-L-serine. L-Serine + Acetyl-CoA <=> O-Acetyl-L-serine + CoA (R00586, EC 2.3.1.30). Catalysed by serine O-acetyltransferase: CS0771_64650.
2. O-Acetyl-L-serine + Hydrogen sulfide <=> L-Cysteine. O-Acetyl-L-serine + Hydrogen sulfide <=> L-Cysteine + Acetate (R00897, EC 2.5.1.47). Catalysed by cysteine synthase: cysK_2 (CS0771_15950), CS0771_64660.

GABA biosynthesis, eukaryotes, putrescine => GABA (module M00135, complete in this genome):
1. Putrescine <=> N-Acetylputrescine. Reaction R01156. No gene is listed for this step.
2. N-Acetylputrescine <=> N4-Acetylaminobutanal. N-Acetylputrescine + H2O + Oxygen <=> N4-Acetylaminobutanal + Ammonia + Hydrogen peroxide (R04025, EC 1.4.3.4). Catalysed by monoamine oxidase: CS0771_15320, CS0771_39850, CS0771_56160.
3. N4-Acetylaminobutanal <=> 4-Acetamidobutanoate. N4-Acetylaminobutanal + NAD+ + H2O <=> 4-Acetamidobutanoate + NADH + H+ (R05050, EC 1.2.1.3). Catalysed by aldehyde dehydrogenase (NAD+): CS0771_18580, CS0771_75990.
4. 4-Acetamidobutanoate <=> 4-Aminobutanoate. Reaction R01987. No gene is listed for this step.

Phosphate acetyltransferase-acetate kinase pathway, acetyl-CoA => acetate (module M00579, complete in this genome):
1. Acetyl-CoA <=> Acetyl phosphate. Acetyl-CoA + Orthophosphate <=> CoA + Acetyl phosphate (R00230, EC 2.3.1.8). Catalysed by phosphate acetyltransferase: pta (CS0771_20740).
2. Acetyl phosphate <=> Acetate. ATP + Acetate <=> ADP + Acetyl phosphate (R00315, EC 2.7.2.1). Catalysed by acetate kinase: ackA (CS0771_20730).

beta-Oxidation (module M00087, partly present):
1. Palmitoyl-CoA <=> trans-Hexadec-2-enoyl-CoA. Palmitoyl-CoA + FAD <=> trans-Hexadec-2-enoyl-CoA + FADH2 (R01279, EC 1.3.8.7). Catalysed by acyl-CoA dehydrogenase: acd_1 (CS0771_61680), acd_2 (CS0771_75950).
2. trans-Hexadec-2-enoyl-CoA <=> (S)-3-Hydroxyhexadecanoyl-CoA. (S)-3-Hydroxyhexadecanoyl-CoA <=> trans-Hexadec-2-enoyl-CoA + H2O (R04738, EC 4.2.1.17). Catalysed by enoyl-CoA hydratase: CS0771_22220.
3. (S)-3-Hydroxyhexadecanoyl-CoA <=> 3-Oxopalmitoyl-CoA. Reaction R04737. No gene is listed for this step.
4. 3-Oxopalmitoyl-CoA <=> Tetradecanoyl-CoA + Acetyl-CoA. Tetradecanoyl-CoA + Acetyl-CoA <=> CoA + 3-Oxopalmitoyl-CoA (R03991, EC 2.3.1.16). Catalysed by acetyl-CoA acyltransferase: fadA_2 (CS0771_25530), fadA_3 (CS0771_35350).
5. Tetradecanoyl-CoA <=> trans-Tetradec-2-enoyl-CoA. Tetradecanoyl-CoA + FAD <=> trans-Tetradec-2-enoyl-CoA + FADH2 (R03990, EC 1.3.8.7). Catalysed by acyl-CoA dehydrogenase: acd_1, acd_2.
6. trans-Tetradec-2-enoyl-CoA <=> (S)-3-Hydroxytetradecanoyl-CoA. (S)-3-Hydroxytetradecanoyl-CoA <=> trans-Tetradec-2-enoyl-CoA + H2O (R04740, EC 4.2.1.17). Catalysed by enoyl-CoA hydratase: CS0771_22220.
7. (S)-3-Hydroxytetradecanoyl-CoA <=> 3-Oxotetradecanoyl-CoA. Reaction R04739. No gene is listed for this step.
8. 3-Oxotetradecanoyl-CoA <=> Lauroyl-CoA + Acetyl-CoA. Lauroyl-CoA + Acetyl-CoA <=> CoA + 3-Oxotetradecanoyl-CoA (R03858, EC 2.3.1.16). Catalysed by acetyl-CoA acyltransferase: fadA_2, fadA_3.
9. Lauroyl-CoA <=> 2-trans-Dodecenoyl-CoA. Lauroyl-CoA + FAD <=> 2-trans-Dodecenoyl-CoA + FADH2 (R03857, EC 1.3.8.7). Catalysed by acyl-CoA dehydrogenase: acd_1, acd_2.
10. 2-trans-Dodecenoyl-CoA <=> (S)-3-Hydroxydodecanoyl-CoA. (S)-3-Hydroxydodecanoyl-CoA <=> 2-trans-Dodecenoyl-CoA + H2O (R04170, EC 4.2.1.17). Catalysed by enoyl-CoA hydratase: CS0771_22220.
11. (S)-3-Hydroxydodecanoyl-CoA <=> 3-Oxododecanoyl-CoA. Reaction R04741. No gene is listed for this step.
12. 3-Oxododecanoyl-CoA <=> Decanoyl-CoA + Acetyl-CoA. Decanoyl-CoA + Acetyl-CoA <=> CoA + 3-Oxododecanoyl-CoA (R04742, EC 2.3.1.16). Catalysed by acetyl-CoA acyltransferase: fadA_2, fadA_3.
13. Decanoyl-CoA <=> trans-Dec-2-enoyl-CoA. Decanoyl-CoA + FAD <=> trans-Dec-2-enoyl-CoA + FADH2 (R04754, EC 1.3.8.7). Catalysed by acyl-CoA dehydrogenase: acd_1, acd_2.
14. trans-Dec-2-enoyl-CoA <=> (S)-Hydroxydecanoyl-CoA. (S)-Hydroxydecanoyl-CoA <=> trans-Dec-2-enoyl-CoA + H2O (R04744, EC 4.2.1.17). Catalysed by enoyl-CoA hydratase: CS0771_22220.
15. (S)-Hydroxydecanoyl-CoA <=> 3-Oxodecanoyl-CoA. Reaction R04743. No gene is listed for this step.
16. 3-Oxodecanoyl-CoA <=> Octanoyl-CoA + Acetyl-CoA. Octanoyl-CoA + Acetyl-CoA <=> CoA + 3-Oxodecanoyl-CoA (R03778, EC 2.3.1.16). Catalysed by acetyl-CoA acyltransferase: fadA_2, fadA_3.
17. Octanoyl-CoA <=> trans-Oct-2-enoyl-CoA. Octanoyl-CoA + FAD <=> trans-Oct-2-enoyl-CoA + FADH2 (R03777, EC 1.3.8.7). Catalysed by acyl-CoA dehydrogenase: acd_1, acd_2.
18. trans-Oct-2-enoyl-CoA <=> (S)-3-Hydroxyoctanoyl-CoA. (S)-3-Hydroxyoctanoyl-CoA <=> trans-Oct-2-enoyl-CoA + H2O (R04746, EC 4.2.1.17). Catalysed by enoyl-CoA hydratase: CS0771_22220.
19. (S)-3-Hydroxyoctanoyl-CoA <=> 3-Oxooctanoyl-CoA. Reaction R04745. No gene is listed for this step.
20. 3-Oxooctanoyl-CoA <=> Hexanoyl-CoA + Acetyl-CoA. Hexanoyl-CoA + Acetyl-CoA <=> CoA + 3-Oxooctanoyl-CoA (R04747, EC 2.3.1.16). Catalysed by acetyl-CoA acyltransferase: fadA_2, fadA_3.
21. Hexanoyl-CoA <=> trans-Hex-2-enoyl-CoA. Hexanoyl-CoA + FAD <=> trans-Hex-2-enoyl-CoA + FADH2 (R04751, EC 1.3.8.7). Catalysed by acyl-CoA dehydrogenase: acd_1, acd_2.
22. trans-Hex-2-enoyl-CoA <=> (S)-Hydroxyhexanoyl-CoA. (S)-Hydroxyhexanoyl-CoA <=> trans-Hex-2-enoyl-CoA + H2O (R04749, EC 4.2.1.17). Catalysed by enoyl-CoA hydratase: CS0771_22220.
23. (S)-Hydroxyhexanoyl-CoA <=> 3-Oxohexanoyl-CoA. Reaction R04748. No gene is listed for this step.
24. 3-Oxohexanoyl-CoA <=> Butanoyl-CoA + Acetyl-CoA. Acetyl-CoA + Butanoyl-CoA <=> CoA + 3-Oxohexanoyl-CoA (R01177, EC 2.3.1.16, 2.3.1.9). Catalysed by acetyl-CoA C-acetyltransferase: CS0771_05310, atoB_1 (CS0771_14740), CS0771_21990, atoB_2 (CS0771_76040); acetyl-CoA acyltransferase: fadA_2, fadA_3.
25. Butanoyl-CoA <=> Crotonoyl-CoA. Butanoyl-CoA + FAD <=> FADH2 + Crotonoyl-CoA (R01175, EC 1.3.8.7). Catalysed by acyl-CoA dehydrogenase: acd_1, acd_2.
26. Crotonoyl-CoA <=> (S)-3-Hydroxybutanoyl-CoA. (S)-3-Hydroxybutanoyl-CoA <=> Crotonoyl-CoA + H2O (R03026, EC 4.2.1.17). Catalysed by enoyl-CoA hydratase: CS0771_22220.
27. (S)-3-Hydroxybutanoyl-CoA <=> Acetoacetyl-CoA. Reaction R01975. No gene is listed for this step.
28. Acetoacetyl-CoA <=> Acetyl-CoA. 2 Acetyl-CoA <=> CoA + Acetoacetyl-CoA (R00238, EC 2.3.1.16, 2.3.1.9). Catalysed by acetyl-CoA C-acetyltransferase: CS0771_05310, atoB_1, CS0771_21990, atoB_2; acetyl-CoA acyltransferase: fadA_2, fadA_3.

Reductive citrate cycle (Arnon-Buchanan cycle) (module M00173, partly present):
1. Acetyl-CoA <=> Pyruvate. Reaction R01196 (CS0771_08360, CS0771_08370), as in the alternative to steps 1-3 of module M00307.
2. Pyruvate <=> Phosphoenolpyruvate. ATP + Pyruvate + H2O <=> AMP + Phosphoenolpyruvate + Orthophosphate (R00199, EC 2.7.9.2). Catalysed by pyruvate, water dikinase: CS0771_66960. Alternatively: ATP + Pyruvate + Orthophosphate <=> AMP + Phosphoenolpyruvate + Diphosphate (R00206, EC 2.7.9.1). Catalysed by pyruvate, orthophosphate dikinase: CS0771_76930.
3. Phosphoenolpyruvate <=> Oxaloacetate. Orthophosphate + Oxaloacetate <=> H2O + Phosphoenolpyruvate + CO2 (R00345, EC 4.1.1.31). Catalysed by phosphoenolpyruvate carboxylase: ppc (CS0771_05640).
4. Oxaloacetate <=> (S)-Malate. Reaction R00342 (mdh), as in step 10 of module M00009.
5. (S)-Malate <=> Fumarate. Reaction R01082 (CS0771_09940, fumC), as in step 9 of module M00009.
6. Fumarate <=> Succinate. Reaction R02164 (sdhA_1, sdhA_2, CS0771_19370, CS0771_51420, CS0771_51400), as in step 8 of module M00009.
7. Succinate <=> Succinyl-CoA. Reaction R00405 (CS0771_06000, sucC1), as in step 7 of module M00009.
8. Succinyl-CoA <=> 2-Oxoglutarate. Reaction R01197 (CS0771_08360, CS0771_08370), as in the alternative to steps 4-5 of module M00009.
9. 2-Oxoglutarate <=> Isocitrate. Reaction R00267 (icd), as in step 3 of module M00009.
10. Isocitrate <=> cis-Aconitate. Reaction R01900 (CS0771_71720), as in step 2 of module M00009.
11. cis-Aconitate <=> Citrate. Reaction R01325 (CS0771_71720), as in step 2 of module M00009.
12. Citrate <=> (3S)-Citryl-CoA. Reaction R01322. No gene is listed for this step.
13. (3S)-Citryl-CoA <=> Oxaloacetate + Acetyl-CoA. Reaction R00354. No gene is listed for this step.

Cobalamin biosynthesis, anaerobic, uroporphyrinogen III => sirohydrochlorin => cobyrinate a,c-diamide (module M00924, partly present):
1. Uroporphyrinogen III <=> Precorrin 2. Reaction R03194 (cysG, hemD), as in step 6 of module M00846.
2. Precorrin 2 <=> Sirohydrochlorin. Reaction R03947 (cysG), as in step 7 of module M00846.
3. Sirohydrochlorin <=> Cobalt-sirohydrochlorin. Sirohydrochlorin + Cobalt ion <=> Cobalt-sirohydrochlorin + 2 H+ (R05807, EC 4.99.1.3). Catalysed by sirohydrochlorin cobaltochelatase: CS0771_02750.
4. Cobalt-sirohydrochlorin <=> Cobalt-factor III. Cobalt-sirohydrochlorin + S-Adenosyl-L-methionine <=> Cobalt-factor III + S-Adenosyl-L-homocysteine (R05808, EC 2.1.1.151). Catalysed by precorrin-2/cobalt-factor-2 C20-methyltransferase: CS0771_02820.
5. Cobalt-factor III <=> Cobalt-precorrin 4. S-Adenosyl-L-methionine + Cobalt-factor III + Reduced acceptor <=> S-Adenosyl-L-homocysteine + Cobalt-precorrin 4 + Acceptor (R11580, EC 2.1.1.272). Catalysed by cobalt-precorrin 5A hydrolase / cobalt-factor III methyltransferase / precorrin-3B C17-methyltransferase: CS0771_02780.
6. Cobalt-precorrin 4 <=> Cobalt-precorrin 5A. Cobalt-precorrin 4 + S-Adenosyl-L-methionine <=> Cobalt-precorrin 5A + S-Adenosyl-L-homocysteine (R05810, EC 2.1.1.271). Catalysed by precorrin-4/cobalt-precorrin-4 C11-methyltransferase: CS0771_02810.
7. Cobalt-precorrin 5A <=> Cobalt-precorrin 5B. Cobalt-precorrin 5A + H2O <=> Cobalt-precorrin 5B + Acetaldehyde (R07772, EC 3.7.1.12). Catalysed by cobalt-precorrin 5A hydrolase / cobalt-factor III methyltransferase / precorrin-3B C17-methyltransferase: CS0771_02780.
8. Cobalt-precorrin 5B <=> Cobalt-precorrin 6. Cobalt-precorrin 5B + S-Adenosyl-L-methionine <=> Cobalt-precorrin 6 + S-Adenosyl-L-homocysteine (R07773, EC 2.1.1.195). Catalysed by cobalt-precorrin-5B (C1)-methyltransferase: cbiD (CS0771_02800).
9. Cobalt-precorrin 6 <=> Cobalt-dihydro-precorrin 6. Reaction R05812. No gene is listed for this step.
10. Cobalt-dihydro-precorrin 6 <=> Cobalt-precorrin 7. Cobalt-dihydro-precorrin 6 + S-Adenosyl-L-methionine <=> Cobalt-precorrin 7 + S-Adenosyl-L-homocysteine + CO2 (R07774, EC 2.1.1.196). Catalysed by precorrin-6B C5,15-methyltransferase / cobalt-precorrin-6B C5,C15-methyltransferase: CS0771_02790.
11. Cobalt-precorrin 7 <=> Cobalt-precorrin 8. Cobalt-precorrin 7 + S-Adenosyl-L-methionine <=> Cobalt-precorrin 8 + S-Adenosyl-L-homocysteine (R07775, EC 2.1.1.289). Catalysed by precorrin-6B C5,15-methyltransferase / cobalt-precorrin-6B C5,C15-methyltransferase: CS0771_02790.
12. Cobalt-precorrin 8 <=> Cobyrinate (R05814, EC 5.4.99.60). Catalysed by precorrin-8X/cobalt-precorrin-8 methylmutase: CS0771_02760.
13. Cobyrinate <=> Cob(II)yrinate a,c diamide. Cobyrinate + 2 L-Glutamine + 2 ATP + 2 H2O <=> Cob(II)yrinate a,c diamide + 2 L-Glutamate + 2 ADP + 2 Orthophosphate (R05815, EC 6.3.5.11). Catalysed by cobyrinic acid a,c-diamide synthase: cobB_1 (CS0771_02830).

Tetrahydrofolate biosynthesis, GTP => THF (module M00126, partly present):
1. GTP <=> Formamidopyrimidine nucleoside triphosphate. GTP + H2O <=> Formamidopyrimidine nucleoside triphosphate (R00428, EC 3.5.4.16). Catalysed by GTP cyclohydrolase IA: folE (CS0771_10760).
2. Formamidopyrimidine nucleoside triphosphate <=> 2,5-Diaminopyrimidine nucleoside triphosphate. Formamidopyrimidine nucleoside triphosphate + H2O <=> 2,5-Diaminopyrimidine nucleoside triphosphate + Formate (R05046, EC 3.5.4.16). Catalysed by GTP cyclohydrolase IA: folE.
3. 2,5-Diaminopyrimidine nucleoside triphosphate <=> 2,5-Diamino-6-(5'-triphosphoryl-3',4'-trihydroxy-2'-oxopentyl)-amino-4-oxopyrimidine (R05048, EC 3.5.4.16). Catalysed by GTP cyclohydrolase IA: folE.
4. 2,5-Diamino-6-(5'-triphosphoryl-3',4'-trihydroxy-2'-oxopentyl)-amino-4-oxopyrimidine <=> 7,8-Dihydroneopterin 3'-triphosphate. 7,8-Dihydroneopterin 3'-triphosphate + H2O <=> 2,5-Diamino-6-(5'-triphosphoryl-3',4'-trihydroxy-2'-oxopentyl)-amino-4-oxopyrimidine (R04639, EC 3.5.4.16). Catalysed by GTP cyclohydrolase IA: folE.
5. 7,8-Dihydroneopterin 3'-triphosphate <=> Dihydroneopterin phosphate. Reaction R04638. No gene is listed for this step.
6. Dihydroneopterin phosphate <=> 7,8-Dihydroneopterin. Reaction R04621. No gene is listed for this step.
  Alternative to steps 5-6: 7,8-Dihydroneopterin 3'-triphosphate <=> 7,8-Dihydroneopterin. 7,8-Dihydroneopterin 3'-triphosphate + 3 H2O <=> 7,8-Dihydroneopterin + 3 Orthophosphate (R04620, EC 3.1.3.1). Catalysed by alkaline phosphatase D: CS0771_70120.
7. 7,8-Dihydroneopterin <=> 6-(Hydroxymethyl)-7,8-dihydropterin. 7,8-Dihydroneopterin <=> Glycolaldehyde + 6-(Hydroxymethyl)-7,8-dihydropterin (R03504, EC 4.1.2.25). Catalysed by 7,8-dihydroneopterin aldolase/epimerase/oxygenase: folB (CS0771_10600).
8. 6-(Hydroxymethyl)-7,8-dihydropterin <=> 6-Hydroxymethyl-7,8-dihydropterin diphosphate. ATP + 6-(Hydroxymethyl)-7,8-dihydropterin <=> AMP + 6-Hydroxymethyl-7,8-dihydropterin diphosphate (R03503, EC 2.7.6.3). Catalysed by 2-amino-4-hydroxy-6-hydroxymethyldihydropteridine diphosphokinase: CS0771_10580.
9. From the product of step 7: 6-(Hydroxymethyl)-7,8-dihydropterin <=> Dihydropteroate. 6-(Hydroxymethyl)-7,8-dihydropterin + 4-Aminobenzoate <=> Dihydropteroate + H2O (R03066, EC 2.5.1.15). Catalysed by dihydropteroate synthase: folP (CS0771_10590), CS0771_37310.
10. From the product of step 8: 6-Hydroxymethyl-7,8-dihydropterin diphosphate <=> Dihydropteroate. 6-Hydroxymethyl-7,8-dihydropterin diphosphate + 4-Aminobenzoate <=> Diphosphate + Dihydropteroate (R03067, EC 2.5.1.15). Catalysed by dihydropteroate synthase: folP, CS0771_37310.
11. Dihydropteroate <=> Dihydrofolate. ATP + Dihydropteroate + L-Glutamate <=> ADP + Orthophosphate + Dihydrofolate (R02237, EC 6.3.2.12, 6.3.2.17). Catalysed by dihydrofolate synthase / folylpolyglutamate synthase: CS0771_00900.
12. Dihydrofolate <=> Tetrahydrofolate. Reaction R00936 or R00939. No gene is listed for this step.

Leucine degradation, leucine => acetoacetate + acetyl-CoA (module M00036, partly present):
1. L-Leucine <=> 4-Methyl-2-oxopentanoate. L-Leucine + 2-Oxoglutarate <=> 4-Methyl-2-oxopentanoate + L-Glutamate (R01090, EC 2.6.1.42). Catalysed by branched-chain amino acid aminotransferase: ilvE_1, ilvE2, ilvE_2.
2. 4-Methyl-2-oxopentanoate + Enzyme N6-(lipoyl)lysine => [Dihydrolipoyllysine-residue (2-methylpropanoyl)transferase] S-(3-methylbutanoyl)dihydrolipoyllysine. 4-Methyl-2-oxopentanoate + Thiamin diphosphate <=> 3-Methyl-1-hydroxybutyl-ThPP + CO2 (R07601, EC 1.2.4.4). Catalysed by 2-oxoisovalerate dehydrogenase E1 component subunit alpha: pdhA_1 (CS0771_14080); 2-oxoisovalerate dehydrogenase E1 component subunit beta: CS0771_14070; 2-oxoisovalerate dehydrogenase E1 component: CS0771_75510. Then: 3-Methyl-1-hydroxybutyl-ThPP + Enzyme N6-(lipoyl)lysine <=> [Dihydrolipoyllysine-residue (2-methylpropanoyl)transferase] S-(3-methylbutanoyl)dihydrolipoyllysine + Thiamin diphosphate (R07602, EC 1.2.4.4). Catalysed by 2-oxoisovalerate dehydrogenase E1 component subunit alpha: pdhA_1; 2-oxoisovalerate dehydrogenase E1 component subunit beta: CS0771_14070; 2-oxoisovalerate dehydrogenase E1 component: CS0771_75510.
3. [Dihydrolipoyllysine-residue (2-methylpropanoyl)transferase] S-(3-methylbutanoyl)dihydrolipoyllysine <=> 3-Methylbutanoyl-CoA + Enzyme N6-(dihydrolipoyl)lysine. 3-Methylbutanoyl-CoA + Enzyme N6-(dihydrolipoyl)lysine <=> CoA + [Dihydrolipoyllysine-residue (2-methylpropanoyl)transferase] S-(3-methylbutanoyl)dihydrolipoyllysine (R04097, EC 2.3.1.168). Catalysed by 2-oxoisovalerate dehydrogenase E2 component (dihydrolipoyl transacylase): CS0771_14060.
4. Enzyme N6-(dihydrolipoyl)lysine <=> Enzyme N6-(lipoyl)lysine. Reaction R07618 (pdhD_2), as in step 6 of module M00009.
5. From the product of step 3: 3-Methylbutanoyl-CoA <=> 3-Methylcrotonyl-CoA. 3-Methylbutanoyl-CoA + FAD <=> 3-Methylcrotonyl-CoA + FADH2 (R04095, EC 1.3.8.7). Catalysed by acyl-CoA dehydrogenase: acd_1, acd_2.
6. 3-Methylcrotonyl-CoA <=> 3-Methylglutaconyl-CoA. Reaction R04138. No gene is listed for this step.
7. 3-Methylglutaconyl-CoA <=> (S)-3-Hydroxy-3-methylglutaryl-CoA. (S)-3-Hydroxy-3-methylglutaryl-CoA <=> 3-Methylglutaconyl-CoA + H2O (R02085, EC 4.2.1.18). Catalysed by methylglutaconyl-CoA hydratase: paaG_1 (CS0771_00460).
8. (S)-3-Hydroxy-3-methylglutaryl-CoA <=> Acetoacetate. (S)-3-Hydroxy-3-methylglutaryl-CoA <=> Acetyl-CoA + Acetoacetate (R01360, EC 4.1.3.4). Catalysed by hydroxymethylglutaryl-CoA lyase: CS0771_12660, CS0771_62440.

Cobalamin biosynthesis, aerobic, uroporphyrinogen III => precorrin 2 => cobyrinate a,c-diamide (module M00925, partly present):
1. Uroporphyrinogen III <=> Precorrin 2. Reaction R03194 (cysG, hemD), as in step 6 of module M00846.
2. Precorrin 2 <=> Precorrin 3A. S-Adenosyl-L-methionine + Precorrin 2 <=> S-Adenosyl-L-homocysteine + Precorrin 3A + H+ (R03948, EC 2.1.1.130). Catalysed by precorrin-2/cobalt-factor-2 C20-methyltransferase: CS0771_02820.
3. Precorrin 3A <=> Precorrin 3B. Reaction R05217. No gene is listed for this step.
4. Precorrin 3B <=> Precorrin 4. S-Adenosyl-L-methionine + Precorrin 3B <=> S-Adenosyl-L-homocysteine + Precorrin 4 (R05180, EC 2.1.1.131). Catalysed by cobalt-precorrin 5A hydrolase / cobalt-factor III methyltransferase / precorrin-3B C17-methyltransferase: CS0771_02780.
5. Precorrin 4 <=> Precorrin 5. S-Adenosyl-L-methionine + Precorrin 4 <=> S-Adenosyl-L-homocysteine + Precorrin 5 (R05181, EC 2.1.1.133). Catalysed by precorrin-4/cobalt-precorrin-4 C11-methyltransferase: CS0771_02810.
6. Precorrin 5 <=> Precorrin 6X. Reaction R05219. No gene is listed for this step.
7. Precorrin 6X <=> Precorrin 6Y. Reaction R05150. No gene is listed for this step.
8. Precorrin 6Y <=> Precorrin 8X. 2 S-Adenosyl-L-methionine + Precorrin 6Y <=> 2 S-Adenosyl-L-homocysteine + Precorrin 8X + CO2 (R05149, EC 2.1.1.132). Catalysed by precorrin-6B C5,15-methyltransferase / cobalt-precorrin-6B C5,C15-methyltransferase: CS0771_02790.
9. Precorrin 8X <=> Hydrogenobyrinate (R05177, EC 5.4.99.61). Catalysed by precorrin-8X/cobalt-precorrin-8 methylmutase: CS0771_02760.
10. Hydrogenobyrinate <=> Hydrogenobyrinate a,c diamide. Hydrogenobyrinate + 2 L-Glutamine + 2 ATP + 2 H2O <=> Hydrogenobyrinate a,c diamide + 2 Orthophosphate + 2 L-Glutamate + 2 ADP (R05224, EC 6.3.5.9). Catalysed by cobyrinic acid a,c-diamide synthase: cobB_1.
11. Hydrogenobyrinate a,c diamide <=> Cob(II)yrinate a,c diamide. Hydrogenobyrinate a,c diamide + Cobalt ion + ATP + H2O <=> Cob(II)yrinate a,c diamide + Orthophosphate + ADP + H+ (R05227, EC 6.6.1.2). Catalysed by cobaltochelatase CobN: cobN (CS0771_02920).

Methionine biosynthesis, aspartate => homoserine => methionine (module M00017, partly present):
1. L-Aspartate <=> 4-Phospho-L-aspartate. Reaction R00480 (lysC), as in step 1 of module M00016.
2. 4-Phospho-L-aspartate <=> L-Aspartate 4-semialdehyde. Reaction R02291 (asd_1, asd_2), as in step 2 of module M00016.
3. L-Aspartate 4-semialdehyde <=> L-Homoserine. Reaction R01773 (CS0771_21380), as in step 3 of module M00018. Alternatively: Reaction R01775 (CS0771_21380), as in step 3 of module M00018.
4. L-Homoserine <=> O-Succinyl-L-homoserine. Reaction R01777. No gene is listed for this step.
5. O-Succinyl-L-homoserine <=> L-Cystathionine. O-Succinyl-L-homoserine + L-Cysteine <=> L-Cystathionine + Succinate (R03260, EC 2.5.1.48). Catalysed by cystathionine gamma-synthase: CS0771_05070.
6. From the product of step 3: L-Homoserine <=> O-Phospho-L-homoserine. Reaction R01771 (thrB), as in step 4 of module M00018.
7. O-Phospho-L-homoserine <=> L-Cystathionine. Reaction R13363. No gene is listed for this step.
8. L-Cystathionine <=> L-Homocysteine. Reaction R01286. No gene is listed for this step.
9. L-Homocysteine <=> L-Methionine. 5-Methyltetrahydrofolate + L-Homocysteine <=> Tetrahydrofolate + L-Methionine (R00946, EC 2.1.1.13). Catalysed by 5-methyltetrahydrofolate--homocysteine methyltransferase: metH_1 (CS0771_66800), metH_2 (CS0771_69010).

Cobalamin biosynthesis, cobyrinate a,c-diamide => cobalamin (module M00122, partly present):
1. Cob(II)yrinate a,c diamide <=> Adenosyl cobyrinate a,c diamide. 2 ATP + 2 Cob(II)yrinate a,c diamide + [Reduced NADPH---hemoprotein reductase] <=> 2 Triphosphate + 2 Adenosyl cobyrinate a,c diamide + [Oxidized NADPH---hemoprotein reductase] (R12184, EC 2.5.1.17). Catalysed by cob(I)alamin adenosyltransferase: CS0771_21740; cob(I)alamin adenosyltransferase: cobO (CS0771_02840).
2. Adenosyl cobyrinate a,c diamide <=> Adenosyl cobyrinate hexaamide. Adenosyl cobyrinate a,c diamide + 4 L-Glutamine + 4 ATP + 4 H2O <=> Adenosyl cobyrinate hexaamide + 4 L-Glutamate + 4 Orthophosphate + 4 ADP (R05225, EC 6.3.5.10). Catalysed by adenosylcobyric acid synthase: cobQ (CS0771_01570).
3. Adenosyl cobyrinate hexaamide <=> Adenosyl cobinamide. ATP + Adenosyl cobyrinate hexaamide + (R)-1-Aminopropan-2-ol <=> ADP + Orthophosphate + Adenosyl cobinamide (R07302, EC 6.3.1.10). Catalysed by adenosylcobinamide-phosphate synthase: cobD (CS0771_08950).
4. Adenosyl cobinamide <=> Adenosyl cobinamide phosphate. Reaction R05221 or R06558. No gene is listed for this step.
  Alternative to steps 3-4: Adenosyl cobyrinate hexaamide <=> Adenosyl cobinamide phosphate. Adenosyl cobyrinate hexaamide + D-1-Aminopropan-2-ol O-phosphate + ATP <=> Adenosyl cobinamide phosphate + ADP + Orthophosphate (R06529, EC 6.3.1.10). Catalysed by adenosylcobinamide-phosphate synthase: cobD.
5. Adenosyl cobinamide phosphate <=> Adenosine-GDP-cobinamide. Reaction R05222. No gene is listed for this step.
6. New starting compound: Dimethylbenzimidazole <=> N1-(5-Phospho-alpha-D-ribosyl)-5,6-dimethylbenzimidazole. Nicotinate D-ribonucleotide + Dimethylbenzimidazole <=> Nicotinate + N1-(5-Phospho-alpha-D-ribosyl)-5,6-dimethylbenzimidazole + H+ (R04148, EC 2.4.2.21). Catalysed by nicotinate-nucleotide--dimethylbenzimidazole phosphoribosyltransferase: CS0771_01490, CS0771_74780.
7. N1-(5-Phospho-alpha-D-ribosyl)-5,6-dimethylbenzimidazole <=> alpha-Ribazole. N1-(5-Phospho-alpha-D-ribosyl)-5,6-dimethylbenzimidazole + H2O <=> alpha-Ribazole + Orthophosphate (R04594, EC 3.1.3.73). Catalysed by ribonuclease H / adenosylcobalamin/alpha-ribazole phosphatase: CS0771_22800.
8. Adenosine-GDP-cobinamide + alpha-Ribazole <=> Cobamide coenzyme. Cobamide coenzyme + GMP <=> Adenosine-GDP-cobinamide + alpha-Ribazole (R05223, EC 2.7.8.26). Catalysed by adenosylcobinamide-GDP ribazoletransferase: CS0771_74790.

NAD biosynthesis, tryptophan => quinolinate => NAD (module M00912, partly present):
1. L-Tryptophan <=> L-Formylkynurenine. L-Tryptophan + Oxygen <=> L-Formylkynurenine (R00678, EC 1.13.11.11). Catalysed by tryptophan 2,3-dioxygenase: kynA_1 (CS0771_01330), kynA_2 (CS0771_04150).
2. L-Formylkynurenine <=> L-Kynurenine. Reaction R01959. No gene is listed for this step.
3. L-Kynurenine <=> 3-Hydroxy-L-kynurenine. L-Kynurenine + Oxygen + NADPH + H+ <=> 3-Hydroxy-L-kynurenine + NADP+ + H2O (R01960, EC 1.14.13.9). Catalysed by kynurenine 3-monooxygenase: kmo (CS0771_01310).
4. 3-Hydroxy-L-kynurenine <=> 3-Hydroxyanthranilate. 3-Hydroxy-L-kynurenine + H2O <=> 3-Hydroxyanthranilate + L-Alanine (R02668, EC 3.7.1.3). Catalysed by kynureninase: kynU (CS0771_01320).
5. 3-Hydroxyanthranilate <=> 2-Amino-3-carboxymuconate semialdehyde. 3-Hydroxyanthranilate + Oxygen <=> 2-Amino-3-carboxymuconate semialdehyde (R02665, EC 1.13.11.6). Catalysed by 3-hydroxyanthranilate 3,4-dioxygenase: nbaC (CS0771_01240).
6. 2-Amino-3-carboxymuconate semialdehyde <=> Quinolinate. Quinolinate + H2O <=> 2-Amino-3-carboxymuconate semialdehyde (R04293). Non-enzymatic.
7. Quinolinate <=> Nicotinate D-ribonucleotide. Reaction R03348 (CS0771_10440), as in step 3 of module M00115.
8. Nicotinate D-ribonucleotide <=> Deamino-NAD+. Reaction R03005 (nadD, nadR), as in step 4 of module M00115.
9. Deamino-NAD+ <=> NAD+. Reaction R00257 (CS0771_22930), as in step 5 of module M00115.

Shikimate pathway, phosphoenolpyruvate + erythrose-4P => chorismate (module M00022, partly present):
1. Phosphoenolpyruvate + D-Erythrose 4-phosphate <=> 2-Dehydro-3-deoxy-D-arabino-heptonate 7-phosphate. Phosphoenolpyruvate + D-Erythrose 4-phosphate + H2O <=> 2-Dehydro-3-deoxy-D-arabino-heptonate 7-phosphate + Orthophosphate (R01826, EC 2.5.1.54). Catalysed by 3-deoxy-7-phosphoheptulonate synthase: CS0771_25760, aroF (CS0771_74120).
2. 2-Dehydro-3-deoxy-D-arabino-heptonate 7-phosphate <=> 3-Dehydroquinate. 2-Dehydro-3-deoxy-D-arabino-heptonate 7-phosphate <=> 3-Dehydroquinate + Orthophosphate (R03083, EC 4.2.3.4). Catalysed by 3-dehydroquinate synthase: aroB (CS0771_36870).
3. 3-Dehydroquinate <=> 3-Dehydroshikimate. 3-Dehydroquinate <=> 3-Dehydroshikimate + H2O (R03084, EC 4.2.1.10). Catalysed by 3-dehydroquinate dehydratase II: aroQ (CS0771_36880).
4. 3-Dehydroshikimate <=> Shikimate. Reaction R02413. No gene is listed for this step.
5. Shikimate <=> Shikimate 3-phosphate. ATP + Shikimate <=> ADP + Shikimate 3-phosphate (R02412, EC 2.7.1.71). Catalysed by shikimate kinase: aroK (CS0771_36860).
6. Shikimate 3-phosphate <=> 5-O-(1-Carboxyvinyl)-3-phosphoshikimate. Phosphoenolpyruvate + Shikimate 3-phosphate <=> Orthophosphate + 5-O-(1-Carboxyvinyl)-3-phosphoshikimate (R03460, EC 2.5.1.19). Catalysed by 3-phosphoshikimate 1-carboxyvinyltransferase: aroA1 (CS0771_20440), aroA (CS0771_67650).
7. 5-O-(1-Carboxyvinyl)-3-phosphoshikimate <=> Chorismate. 5-O-(1-Carboxyvinyl)-3-phosphoshikimate <=> Chorismate + Orthophosphate (R01714, EC 4.2.3.5). Catalysed by chorismate synthase: aroC (CS0771_36850).

Tryptophan biosynthesis, chorismate => tryptophan (module M00023, partly present):
1. Chorismate <=> Anthranilate. Chorismate + Ammonia <=> Anthranilate + Pyruvate + H2O (R00985, EC 4.1.3.27). Catalysed by anthranilate synthase component I: CS0771_72930. Alternatively: Chorismate + L-Glutamine <=> Anthranilate + Pyruvate + L-Glutamate (R00986, EC 4.1.3.27). Catalysed by anthranilate synthase component I: CS0771_72930.
2. Anthranilate <=> N-(5-Phospho-D-ribosyl)anthranilate. N-(5-Phospho-D-ribosyl)anthranilate + Diphosphate <=> Anthranilate + 5-Phospho-alpha-D-ribose 1-diphosphate (R01073, EC 2.4.2.18). Catalysed by anthranilate phosphoribosyltransferase: trpD1 (CS0771_74540).
3. N-(5-Phospho-D-ribosyl)anthranilate <=> 1-(2-Carboxyphenylamino)-1-deoxy-D-ribulose 5-phosphate (R03509, EC 5.3.1.24). Catalysed by phosphoribosylanthranilate isomerase: trpF (CS0771_41100); phosphoribosyl isomerase A: priA_2.
4. 1-(2-Carboxyphenylamino)-1-deoxy-D-ribulose 5-phosphate <=> Indoleglycerol phosphate. 1-(2-Carboxyphenylamino)-1-deoxy-D-ribulose 5-phosphate <=> Indoleglycerol phosphate + CO2 + H2O (R03508, EC 4.1.1.48). Catalysed by indole-3-glycerol phosphate synthase: trpC (CS0771_72900).
5. Indoleglycerol phosphate <=> L-Tryptophan. L-Serine + Indoleglycerol phosphate <=> L-Tryptophan + D-Glyceraldehyde 3-phosphate + H2O (R02722, EC 4.2.1.20). Catalysed by tryptophan synthase alpha chain: trpA_1 (CS0771_34430), trpA_2 (CS0771_72880); tryptophan synthase beta chain: trpB_1 (CS0771_34420), trpB_2 (CS0771_72890).

De novo pyrimidine biosynthesis, glutamine (+ PRPP) => UMP (module M00051, partly present):
1. L-Glutamine <=> Carbamoyl phosphate. Reaction R00575 (carB, carA), as in step 2 of module M00978.
2. Carbamoyl phosphate <=> N-Carbamoyl-L-aspartate. Carbamoyl phosphate + L-Aspartate <=> Orthophosphate + N-Carbamoyl-L-aspartate (R01397, EC 2.1.3.2). Catalysed by aspartate carbamoyltransferase catalytic subunit: pyrB (CS0771_36980).
3. N-Carbamoyl-L-aspartate <=> (S)-Dihydroorotate. (S)-Dihydroorotate + H2O <=> N-Carbamoyl-L-aspartate (R01993, EC 3.5.2.3). Catalysed by dihydroorotase: CS0771_21200, pyrC (CS0771_36990).
4. (S)-Dihydroorotate <=> Orotate. (S)-Dihydroorotate + Quinone <=> Orotate + Hydroquinone (R01868, EC 1.3.5.2). Catalysed by dihydroorotate dehydrogenase: pyrD (CS0771_37020).
5. Orotate + 5-Phospho-alpha-D-ribose 1-diphosphate <=> Orotidine 5'-phosphate. Orotidine 5'-phosphate + Diphosphate <=> Orotate + 5-Phospho-alpha-D-ribose 1-diphosphate (R01870, EC 2.4.2.10). Catalysed by orotate phosphoribosyltransferase: pyrE_1 (CS0771_14230), pyrE_2 (CS0771_76220).
6. Orotidine 5'-phosphate <=> UMP. Orotidine 5'-phosphate <=> UMP + CO2 (R00965, EC 4.1.1.23). Catalysed by orotidine-5'-phosphate decarboxylase: pyrF (CS0771_37040).

Tryptophan metabolism, tryptophan => kynurenine => 2-aminomuconate (module M00038, partly present):
1. L-Tryptophan <=> L-Formylkynurenine. Reaction R00678 (kynA_1, kynA_2), as in step 1 of module M00912.
2. L-Formylkynurenine <=> L-Kynurenine. Reaction R01959. No gene is listed for this step.
3. L-Kynurenine <=> 3-Hydroxy-L-kynurenine. Reaction R01960 (kmo), as in step 3 of module M00912.
4. 3-Hydroxy-L-kynurenine <=> 3-Hydroxyanthranilate. Reaction R02668 (kynU), as in step 4 of module M00912.
5. 3-Hydroxyanthranilate <=> 2-Amino-3-carboxymuconate semialdehyde. Reaction R02665 (nbaC), as in step 5 of module M00912.
